Pentose and glucuronate interconversions in Cutibacterium acnes HL096PA3
Subsystem of AGORA2 Cutibacterium acnes HL096PA3, a genome-scale metabolic model of Cutibacterium acnes HL096PA3, version 2.01. It holds 18 reactions and 27 genes.

1. D-Arabinonate hydro-lyase
   D-Arabinonate <-> 2-Dehydro-3-deoxy-D-xylonate + Water  (cytosol)
   Genes: WP_002515783.1

2. L-arabinose isomerase, EC 5.3.1.4
   L-arabinose <-> L-Ribulose  (cytosol)
   Genes: HMPREF9337_RS00810 or HMPREF9337_RS03010 or HMPREF9337_RS10195
   MetaNetX MNXR5440

3. GDP-L-galactose phosphorylase
   hydrogenphosphate + GDP-L-galactose <-> D-galactopyranose 1-phosphate + GDP + proton  (cytosol)
   Genes: WP_002515701.1

4. L-Galactono-1,4-lactone:oxygen 3-oxidoreductase
   L-Galactono-1,4-lactone + O2 <-> L-ascorbate + Hydrogen peroxide + proton  (cytosol)
   Genes: WP_075261187.1 or WP_002518713.1

5. D-Galactono-1,4-lactone hydroxyacylhydrolase
   gamma-D-Galactonolactone + Water <-> D-Galactonate + proton  (cytosol)
   Genes: WP_002534223.1 or WP_002518813.1

6. ATP:D-galacturonate 1-phosphotransferase
   ATP + D-Galacturonate <-> ADP + D-Galacturonate 1-phosphate  (cytosol)
   Genes: WP_002515978.1

7. glucuronate isomerase (D-glucuronate), EC 5.3.1.12
   D-glucuronate <-> D-Fructuronate  (cytosol)
   Genes: WP_002518533.1 or HMPREF9337_RS00655
   MetaNetX MNXR2849

8. Mannonate oxidoreductase, EC 1.1.1.57
   D-Mannonate + Nicotinamide adenine dinucleotide <-> D-Fructuronate + proton + Nicotinamide adenine dinucleotide - reduced  (cytosol)
   Genes: HMPREF9337_RS00650
   MetaNetX MNXR3421

9. glucuronate isomerase (D-galacturonate), EC 5.3.1.12
   D-Galacturonate <-> D-Tagaturonate  (cytosol)
   Genes: WP_002518533.1 or HMPREF9337_RS00655
   MetaNetX MNXR84894

10. D-mannonate hydrolyase, EC 4.2.1.8
   D-Mannonate -> 2-Dehydro-3-deoxy-D-gluconate + Water  (cytosol)
   Genes: WP_002515832.1 or HMPREF9337_RS00645
   MetaNetX MNXR3617

11. 2-dehydro-3-deoxygluconokinase, EC 2.7.1.178, 2.7.1.45
   2-Dehydro-3-deoxy-D-gluconate + ATP -> 2-Dehydro-3-deoxy-D-gluconate 6-phosphate + ADP + proton  (cytosol)
   Genes: HMPREF9337_RS02645

12. L-ribulose-5-phosphate 3-epimerase, EC 5.1.3.22, 5.-.-.-
   L-Ribulose 5-phosphate <-> L-Xylulose 5-phosphate  (cytosol)
   Genes: 765057.3.905_38.peg
   MetaNetX MNXR5347

13. L-ribulose-phosphate 4-epimerase, EC 5.1.3.4
   L-Ribulose 5-phosphate <-> D-xylulose 5-phosphate(2-)  (cytosol)
   Genes: WP_002515488.1 or WP_002515754.1 or HMPREF9337_RS05950 or HMPREF9337_RS00635
   MetaNetX MNXR4588

14. UDP galactose:undecaprenyl-phosphate galactose phosphotransferase
   Undecaprenyl phosphate + UDP-D-galactose(2-) <-> alpha-D-Galactosyl-diphosphoundecaprenol + UMP  (cytosol)
   Genes: HMPREF9337_RS02540

15. UDP-glucose 4,6-hydro-lyase (UDP-4-dehydro-6-deoxy-D-glucose-forming)
   UDPglucose <-> Water + UDP-4-dehydro-6-deoxy-D-glucose  (cytosol)
   Genes: HMPREF9337_RS00645 or WP_002515832.1

16. UDPglucoseNAD+ oxidoreductase, EC 1.1.1.22
   Water + 2 Nicotinamide adenine dinucleotide + UDPglucose <-> 3 proton + 2 Nicotinamide adenine dinucleotide - reduced + UDP-D-glucuronate  (cytosol)
   Genes: WP_002515177.1 or HMPREF9337_RS07325
   MetaNetX MNXR70030

17. UDPglucuronate 4-epimerase
   UDP-D-glucuronate <-> UDPgalacturonate  (cytosol)
   Genes: WP_002513611.1

18. xylose isomerase, EC 5.3.1.5
   aldehydo-D-xylose <-> D-xylulose  (cytosol)
   Genes: HMPREF9337_RS10465 or WP_002516362.1
   MetaNetX MNXR93714